Cardiolipin Biosynthesis CL(12:0/15:0/15:0/24:1(11Z)) (PW006813)

Organism: Saccharomyces cerevisiae S288C
Source: YMDB

Proteins
Probable 1-acyl-sn-glycerol-3-phosphate acyltransferase (SLC1, YDL052C, P33333); Glycerol-3-phosphate O-acyltransferase 1 (GPT1, YBL011W, P32784); Glycerol-3-phosphate O-acyltransferase 2 (GPT2, YKR067W, P36148); Lysophospholipid acyltransferase (ALE1, YOR175C, Q08548); CDP-diacylglycerol--glycerol-3-phosphate 3-phosphatidyltransferase (PGS1, YCL004W, P25578); Phosphatidate cytidylyltransferase (CDS1, YBR029C, P38221); Cardiolipin synthase (CRD1, YDL142C, Q07560); Lipase 5 (TGL5, YOR081C, Q12043); Lipase 4 (TGL4, YKR089C, P36165); Phosphatidylglycerophosphatase GEP4, mitochondrial (GEP4, YHR100C, P38812); Taz1p (N1NWI7); Cld1p (N1P9W4); Mitochondrial distribution and morphology protein 35 (MDM35, YKL053C-A, O60200); Mitochondrial distribution and morphology protein 10 (MDM10, YAL010C, P18409); Maintenance of mitochondrial morphology protein 1 (MMM1, YLL006W, P41800); Mitochondrial distribution and morphology protein 34 (MDM34, YGL219C, P53083); Phosphatidate cytidylyltransferase, mitochondrial (TAM41, YGR046W, P53230); Protein UPS1, mitochondrial (UPS1, YLR193C, Q05776); Lysophosphatidic acid:oleoyl-CoA acyltransferase 1 (LOA1, YPR139C, Q06508); Mitochondrial distribution and morphology protein 12 (MDM12, YOL009C, Q92328)

Metabolites
Coenzyme A; Glycerol 3-phosphate; Pyrophosphate; LPA(16:0/0:0); Cytidine triphosphate; Palmityl-CoA; Dihydroxyacetone phosphate; Cytidine monophosphate; NADPH; NADP; hexadec-2-enoyl-CoA; palmitoyl-CoA; hydron; water; phosphate; PA(16:0/16:1(9Z)); CL(12:0/15:0/15:0/24:1(11Z)); 1-MLCL(0:0/12:0/15:0/15:0); 2-MLCL(12:0/15:0/15:0/0:0); CDP-DG(12:0/15:0); CDP-DG(15:0/24:1(11Z)); PA(12:0/15:0); PGP(16:0/16:0); PG(16:0/16:0); Glycerone phosphate

Reactions of these enzymes among the pathway's metabolites
1. PA(12:0/15:0) + Hydrogen Ion + Cytidine triphosphate => Pyrophosphate + CDP-DG(12:0/15:0); enzyme: Phosphatidate cytidylyltransferase (CDS1), Phosphatidate cytidylyltransferase, mitochondrial (TAM41)
2. CDP-DG(12:0/15:0) + Glycerol 3-phosphate => PGP(16:0/16:0) + Hydrogen Ion + Cytidine monophosphate; enzyme: CDP-diacylglycerol--glycerol-3-phosphate 3-phosphatidyltransferase (PGS1)
3. PGP(16:0/16:0) + water => phosphate + PG(16:0/16:0); enzyme: Phosphatidylglycerophosphatase GEP4, mitochondrial (GEP4)
4. PG(16:0/16:0) + CDP-DG(15:0/24:1(11Z)) => Cytidine monophosphate + Hydrogen Ion + CL(12:0/15:0/15:0/24:1(11Z)); enzyme: Cardiolipin synthase (CRD1)
5. CL(12:0/15:0/15:0/24:1(11Z)) => 1-MLCL(0:0/12:0/15:0/15:0); enzyme: Cld1p (N1P9W4)
6. 2-MLCL(12:0/15:0/15:0/0:0) => CL(12:0/15:0/15:0/24:1(11Z)); enzyme: Taz1p (N1NWI7)